One subsystem of Path2Models BMID000000142183, a genome-scale metabolic model of Vibrio parahaemolyticus BB22OP: 5 reactions and 4 genes.
The model assigns no subsystems; reactions are grouped by the KEGG pathway of their KEGG reaction, so a group may be only a fragment of its pathway. Arrows are two-way because the pipeline did not curate directions.

1. trans-3-Chloro-2-propene-1-ol:NAD+ oxidoreductase, EC 1.1.1.1
   H(+) + NADH(2-) + trans-3-Chloroallyl aldehyde <=> 3-chloroprop-2-en-1-ol + NAD(+)  (intracellular)
   Genes: VPBB_1956 or VPBB_A0064 or VPBB_A0513

2. cis-3-chloro-2-propene-1-ol:NAD+ oxidoreductase, EC 1.1.1.1
   H(+) + NADH(2-) + cis-3-Chloroallyl aldehyde <=> cis-3-chloroprop-2-en-1-ol + NAD(+)  (intracellular)
   Genes: VPBB_1956 or VPBB_A0064 or VPBB_A0513

3. Chloroacetaldehyde:NAD+ oxidoreductase, EC 1.2.1.-, 1.2.1.3
   2 H(+) + NADH(2-) + chloroacetate <=> chloroacetaldehyde + H2O + NAD(+)  (intracellular)
   Genes: VPBB_1562

4. R05237, EC 1.2.1.3
   H2O + trans-3-Chloroallyl aldehyde <=> 2 H(+) + 3-chloroacrylate  (intracellular)
   Genes: VPBB_1562

5. R05238, EC 1.2.1.3
   H2O + cis-3-Chloroallyl aldehyde <=> 2 H(+) + cis-3-Chloroacrylic acid  (intracellular)
   Genes: VPBB_1562

Genes: VPBB_1956, VPBB_A0064, VPBB_A0513, VPBB_1562

Subsystem: Chloroalkane and chloroalkene degradation